One subsystem of KBase model GCF_000340435.2, a genome-scale metabolic model of Mycobacterium haemophilum DSM 44634: 10 reactions and 29 genes.
The model file names no subsystems; reactions are grouped by the subsystem or pathway that their identifiers have in BiGG, VMH, KEGG or MetaCyc, so a group may be only a fragment of its pathway.

1. hydrogenase (ubiquinone-8: 2 protons), EC 1.18.99.1
   2 H+ [cytosol] + H2 [cytosol] + Ubiquinone-8 [cytosol] -> 2 H+ [extracellular space] + Ubiquinol-8 [cytosol]
   Genes: B586_RS05835 and B586_RS09670 and B586_RS05840 and B586_RS05820 and B586_RS05845

2. succinate dehyrdogenase
   FADH2 + Ubiquinone-8 -> FAD + H+ + Ubiquinol-8  (cytosol)
   Genes: (B586_RS04450 and B586_RS04455 and B586_RS01530 and B586_RS01535) or B586_RS04465 or B586_RS04460

3. quinone reductase, EC 1.6.5.2, 1.6.5.3
   NADH + H+ + 2-Demethylmenaquinone 8 -> NAD + 2-Demethylmenaquinol 8  (cytosol)
   Genes: B586_RS10440 and B586_RS10590 and B586_RS02185 and B586_RS15690

4. NAD(P) transhydrogenase, EC 1.6.1.1
   NADH [cytosol] + NADP [cytosol] + 2 H+ [extracellular space] <-> NAD [cytosol] + NADPH [cytosol] + 2 H+ [cytosol]
   Genes: (B586_RS00975 and B586_RS00980 and B586_RS00970) or B586_RS07745

5. lactate oxidation, EC 1.1.2.3
   L-Lactate + Ubiquinone-8 -> Pyruvate + Ubiquinol-8  (cytosol)
   Genes: B586_RS10710 and B586_RS19145

6. Nitrate reductase (Ubiquinol-8), EC 1.7.99.4
   2 H+ [cytosol] + Nitrate [cytosol] + Ubiquinol-8 [cytosol] -> H2O [cytosol] + 2 H+ [extracellular space] + Nitrite [cytosol] + Ubiquinone-8 [cytosol]
   Genes: B586_RS14900 and B586_RS14905 and B586_RS14910 and B586_RS14895

7. Nitrate reductase (Menaquinol-8)
   2 H+ [cytosol] + Nitrate [cytosol] + Menaquinol 8 [cytosol] <-> H2O [cytosol] + 2 H+ [extracellular space] + Nitrite [cytosol] + Menaquinone 8 [cytosol]
   Genes: B586_RS01555 or (B586_RS14905 and B586_RS14895 and B586_RS14910 and B586_RS14900)

8. NADH dehydrogenase (menaquinone-8 & 0 protons), EC 1.6.5.3
   NADH + H+ + Menaquinone 8 -> NAD + Menaquinol 8  (cytosol)
   Genes: B586_RS10440 and B586_RS10590 and B586_RS02185 and B586_RS15690

9. cytochrome oxidase bd (menaquinol-8: 2 protons)
   0.5 O2 [cytosol] + 2 H+ [cytosol] + Menaquinol 8 [cytosol] -> H2O [cytosol] + 2 H+ [extracellular space] + Menaquinone 8 [cytosol]
   Genes: B586_RS12125 or B586_RS09670 or B586_RS12120 or B586_RS09665 or B586_RS04465

10. L-Lactate dehydrogenase (menaquinone), EC 1.1.2.3
   L-Lactate + Menaquinone 8 -> Pyruvate + Menaquinol 8  (cytosol)
   Genes: B586_RS10710 and B586_RS19145

Genes: B586_RS05835, B586_RS09670, B586_RS05840, B586_RS05820, B586_RS05845, B586_RS04450, B586_RS04455, B586_RS01530, B586_RS01535, B586_RS04465, B586_RS04460, B586_RS10440, B586_RS10590, B586_RS02185, B586_RS15690, B586_RS00975, B586_RS00980, B586_RS00970, B586_RS07745, B586_RS10710, B586_RS19145, B586_RS01555, B586_RS14905, B586_RS14895, B586_RS14910, B586_RS14900, B586_RS12125, B586_RS12120, B586_RS09665

Subsystem: Oxidative Phosphorylation